Pathway: Degradation of aromatic compounds - Acidiphilium cryptum
KEGG pathway acr01220
Organism: Acidiphilium cryptum (Prokaryotes > Bacteria > Alphaproteobacteria > Acidiphilium)
Projected from a reference pathway through KEGG orthologs, so not all of it need apply to this organism.
Class: Pathway map

## Reactions
* 2-Hydroxymuconate <=> gamma-Oxalocrotonate (R03966, EC 5.3.2.6). Catalysed by 4-oxalocrotonate tautomerase: Acry_2370.
* 2-Hydroxy-5-methyl-cis,cis-muconate <=> 2-Oxo-5-methyl-cis-muconate (R05389, EC 5.3.2.6). Catalysed by 4-oxalocrotonate tautomerase: Acry_2370.
* 2-Oxo-2,3-dihydrofuran-5-acetate => 3-Oxoadipate. 2-Oxo-2,3-dihydrofuran-5-acetate + H2O <=> 3-Oxoadipate (R02991, EC 3.1.1.24). Catalysed by 3-oxoadipate enol-lactonase / 4-carboxymuconolactone decarboxylase: Acry_3004.
* 3,4-Dihydroxybenzoate => 3-Carboxy-cis,cis-muconate. 3,4-Dihydroxybenzoate + Oxygen <=> 3-Carboxy-cis,cis-muconate (R01631, EC 1.13.11.3). Catalysed by protocatechuate 3,4-dioxygenase, alpha subunit: Acry_1848; protocatechuate 3,4-dioxygenase, beta subunit: Acry_1849.
* 3-Carboxy-cis,cis-muconate => 2-Carboxy-2,5-dihydro-5-oxofuran-2-acetate. 2-Carboxy-2,5-dihydro-5-oxofuran-2-acetate <=> 3-Carboxy-cis,cis-muconate (R03307, EC 5.5.1.2). Catalysed by 3-carboxy-cis,cis-muconate cycloisomerase: Acry_2483, Acry_2746.
* 2-Carboxy-2,5-dihydro-5-oxofuran-2-acetate => 2-Oxo-2,3-dihydrofuran-5-acetate. 2-Carboxy-2,5-dihydro-5-oxofuran-2-acetate <=> 2-Oxo-2,3-dihydrofuran-5-acetate + CO2 (R03470, EC 4.1.1.44). Catalysed by 4-carboxymuconolactone decarboxylase: Acry_0028, Acry_3404; 3-oxoadipate enol-lactonase / 4-carboxymuconolactone decarboxylase: Acry_3004.
* 4-Hydroxybenzoate => 3,4-Dihydroxybenzoate. 4-Hydroxybenzoate + Oxygen + NADPH + H+ <=> 3,4-Dihydroxybenzoate + NADP+ + H2O (R01298, EC 1.14.13.2). Catalysed by p-hydroxybenzoate 3-monooxygenase: Acry_1850.
* epsilon-Caprolactone => 6-Hydroxyhexanoic acid. epsilon-Caprolactone + H2O <=> 6-Hydroxyhexanoic acid (R03751, EC 3.1.1.17, 3.1.1.83). Catalysed by gluconolactonase: Acry_2591, Acry_2596; epsilon-lactone hydrolase: Acry_0629, Acry_1086.
* (4R,7R)-4-Isopropenyl-7-methyl-2-oxo-oxepanone => (3R)-6-Hydroxy-3-isopropenyl-heptanoate. (4R,7R)-4-Isopropenyl-7-methyl-2-oxo-oxepanone + H2O <=> (3R)-6-Hydroxy-3-isopropenyl-heptanoate (R06390, EC 3.1.1.83). Catalysed by epsilon-lactone hydrolase: Acry_0629, Acry_1086.
* 1-Hydroxymethylnaphthalene => 1-Naphthaldehyde. 1-Hydroxymethylnaphthalene + NAD+ <=> 1-Naphthaldehyde + NADH + H+ (R06917, EC 1.1.1.1). Catalysed by S-(hydroxymethyl)glutathione dehydrogenase / alcohol dehydrogenase: Acry_2794; alcohol dehydrogenase, propanol-preferring: Acry_0843.
* (2-Naphthyl)methanol => 2-Naphthaldehyde. (2-Naphthyl)methanol + NAD+ <=> 2-Naphthaldehyde + NADH + H+ (R06927, EC 1.1.1.1). Catalysed by S-(hydroxymethyl)glutathione dehydrogenase / alcohol dehydrogenase: Acry_2794; alcohol dehydrogenase, propanol-preferring: Acry_0843.
